Transport, Outer Membrane in Escherichia coli (genome 562.45680)
Subsystem of BiGGr 562_45680, a genome-scale metabolic model of Escherichia coli (genome 562.45680). It holds 39 reactions and 21 genes.
The model file names no subsystems; reactions are grouped by the subsystem or pathway that their identifiers have in BiGG, VMH, KEGG or MetaCyc, so a group may be only a fragment of its pathway.

1. Guanine transport via diffusion (extracellular to periplasm) (GUAtex)
   guanine [extracellular space] <-> guanine [periplasm]
   Genes: GJBCPOIP_00224

2. inosine transport via diffusion (extracellular to periplasm) (INStex)
   inosine [extracellular space] <-> inosine [periplasm]
   Genes: GJBCPOIP_00224

3. maltoseMaltotriose transport via diffusion (extracellular to periplasm) irreversible (MALTtexi)
   maltose [extracellular space] -> maltose [periplasm]
   Genes: GJBCPOIP_01081

4. deoxyuridine transport via diffusion (extracellular to periplasm) (DURItex)
   2'-deoxyuridine [extracellular space] <-> 2'-deoxyuridine [periplasm]
   Genes: GJBCPOIP_00224

5. aerobactin secretion (to extracellular) (ARBTNtex)
   aerobactinate(3-) [periplasm] + hydron [periplasm] -> aerobactinate(3-) [extracellular space] + hydron [cytosol]

6. uridine transport via diffusion (extracellular to periplasm) (URItex)
   uridine [extracellular space] <-> uridine [periplasm]
   Genes: GJBCPOIP_00224

7. protoheme transport irreversible out via diffusion (periplasm to extracellular) (PHEMEtiex)
   ferroheme b(2-) [periplasm] -> ferroheme b(2-) [extracellular space]

8. Fatty acid (dodecanoate) transport via facilitated irreversible diffusion (extracellular to periplasm) (DDCAtexi)
   dodecanoate [extracellular space] -> dodecanoate [periplasm]
   Genes: GJBCPOIP_02828

9. Tetradecanoate transport via facilitated irreversible diffusion (extracellular to periplasm) (TTDCAtexi)
   tetradecanoate [extracellular space] -> tetradecanoate [periplasm]
   Genes: GJBCPOIP_02828

10. Hexadecanoate transport via facilitated irreversible diffusion (extracellular to periplasm) (HDCAtexi)
   hexadecanoate [extracellular space] -> hexadecanoate [periplasm]
   Genes: GJBCPOIP_02828

11. Octadecanoate transport via facilitated irreversible diffusion (extracellular to periplasm) (OCDCAtexi)
   octadecanoate [extracellular space] -> octadecanoate [periplasm]
   Genes: GJBCPOIP_02828

12. Octadecenoate (n-C18:1) transport via facilitated irreversible diffusion (extracellular to periplasm) (OCDCEAtexi)
   oleate [extracellular space] -> oleate [periplasm]
   Genes: GJBCPOIP_02828

13. adenosine transport via diffusion (extracellular to periplasm) (ADNtex)
   adenosine [extracellular space] <-> adenosine [periplasm]
   Genes: GJBCPOIP_00224

14. deoxyadenosine transport via diffusion (extracellular to periplasm) (DADNtex)
   2'-deoxyadenosine [extracellular space] <-> 2'-deoxyadenosine [periplasm]
   Genes: GJBCPOIP_00224

15. deoxycytidine transport via diffusion (extracellular to periplasm) (DCYTtex)
   2'-deoxycytidine [extracellular space] <-> 2'-deoxycytidine [periplasm]
   Genes: GJBCPOIP_00224

16. N-acetylneuraminate transport via diffusion (extracellular to periplasm) (ACNAMtex)
   N-acetyl-beta-neuraminate [extracellular space] <-> N-acetyl-beta-neuraminate [periplasm]
   Genes: GJBCPOIP_00810 or GJBCPOIP_04315 or GJBCPOIP_02951

17. copper transport out via proton antiport (CUt3)
   copper(1+) [cytosol] + hydron [extracellular space] -> copper(1+) [extracellular space] + hydron [cytosol]
   Genes: GJBCPOIP_00100 and GJBCPOIP_00098 and GJBCPOIP_00099 and GJBCPOIP_00097

18. Tetradecenoate transport via facilitated irreversible diffusion (extracellular to periplasm) (TTDCEAtexi)
   myristoleate [extracellular space] -> myristoleate [periplasm]
   Genes: GJBCPOIP_02828

19. Hexadecenoate transport via facilitated irreversible diffusion (extracellular to periplasm) (HDCEAtexi)
   palmitoleate [extracellular space] -> palmitoleate [periplasm]
   Genes: GJBCPOIP_02828

20. myo-inositol phosphate transport via diffusion (extracellular to periplasm) (MINOHPtexi)
   myo-inositol hexakisphosphate(12-) [extracellular space] -> myo-inositol hexakisphosphate(12-) [periplasm]

21. Chloramphenicol transport via TolC system (CMtpp)
   chloramphenicol [periplasm] + hydron [periplasm] -> chloramphenicol [extracellular space] + hydron [cytosol]
   Genes: (GJBCPOIP_00173 and GJBCPOIP_02086 and GJBCPOIP_02721) or (GJBCPOIP_00173 and GJBCPOIP_02086 and GJBCPOIP_00174)

22. Minocycline transport via TolC system (MINCYCtpp)
   hydron [periplasm] + minocycline zwitterion [periplasm] -> hydron [cytosol] + minocycline zwitterion [extracellular space]
   Genes: (GJBCPOIP_00173 and GJBCPOIP_02086 and GJBCPOIP_02721) or (GJBCPOIP_00173 and GJBCPOIP_02086 and GJBCPOIP_00174)

23. Doxorubicin transport via TolC system (DOXRBCNtpp)
   doxorubicin [periplasm] + hydron [periplasm] -> doxorubicin [extracellular space] + hydron [cytosol]
   Genes: (GJBCPOIP_00173 and GJBCPOIP_02086 and GJBCPOIP_00174) or (GJBCPOIP_00173 and GJBCPOIP_02086 and GJBCPOIP_02721)

24. Tetracycline transport via TolC system (TTRCYCtpp)
   hydron [periplasm] + tetracycline zwitterion [periplasm] -> hydron [cytosol] + tetracycline zwitterion [extracellular space]
   Genes: (GJBCPOIP_00173 and GJBCPOIP_02086 and GJBCPOIP_02721) or (GJBCPOIP_00173 and GJBCPOIP_02086 and GJBCPOIP_00174)

25. Methane Transport(extracellular via diffusion) (CH4tex)
   methane [extracellular space] <-> methane [periplasm]

26. 2-Deoxy-D-glucose transport via diffusion (extracellular) (2DGLCtex)
   2-deoxy-D-glucopyranose [extracellular space] <-> 2-deoxy-D-glucopyranose [periplasm]
   Genes: GJBCPOIP_03863 or GJBCPOIP_00405 or GJBCPOIP_02951 or GJBCPOIP_04315

27. Cob(1)alamin transport via ton system (extermal) (CBL1tonex)
   cob(I)alamin(1-) [extracellular space] + hydron [periplasm] -> cob(I)alamin(1-) [periplasm] + hydron [cytosol]
   Genes: GJBCPOIP_04021 and GJBCPOIP_02111 and GJBCPOIP_02110 and GJBCPOIP_01156

28. Cobinamide transport via ton system (extermal) (CBItonex)
   cobinamide [extracellular space] + hydron [periplasm] -> cobinamide [periplasm] + hydron [cytosol]
   Genes: GJBCPOIP_04021 and GJBCPOIP_02111 and GJBCPOIP_02110 and GJBCPOIP_01156

29. Ai2 transport, outer membrane (AI2tex)
   (2R,4S)-2-methyltetrahydrofuran-2,3,3,4-tetrol [extracellular space] <-> (2R,4S)-2-methyltetrahydrofuran-2,3,3,4-tetrol [periplasm]
   Genes: GJBCPOIP_02951 or GJBCPOIP_04315 or GJBCPOIP_00405 or GJBCPOIP_03863

30. cesium transport via diffusion (CS1tex)
   caesium(1+) [extracellular space] <-> caesium(1+) [periplasm]
   Genes: GJBCPOIP_04315 or GJBCPOIP_02951 or GJBCPOIP_00405 or GJBCPOIP_03863

31. Adenosylcobalimin transport via ton system (extermal) (ADOCBLtonex)
   cobamamide [extracellular space] + hydron [periplasm] -> cobamamide [periplasm] + hydron [cytosol]
   Genes: GJBCPOIP_04021 and GJBCPOIP_02111 and GJBCPOIP_02110 and GJBCPOIP_01156

32. methylphosphonic acid transport via diffusion (extracellular to periplasm) (MEPNtex)
   methylphosphonate(1-) [extracellular space] <-> methylphosphonate(1-) [periplasm]
   Genes: GJBCPOIP_04315 or GJBCPOIP_00405 or GJBCPOIP_02951 or GJBCPOIP_03863

33. p-aminobenzoyl glutamate transport via diffusion (extracellular to periplasm) (4ABZGLUtex)
   N-(4-aminobenzoyl)-L-glutamate [extracellular space] <-> N-(4-aminobenzoyl)-L-glutamate [periplasm]
   Genes: GJBCPOIP_00405 or GJBCPOIP_03863 or GJBCPOIP_02951 or GJBCPOIP_04315

34. 2,3-dihydroxypropane 1-sulfonate transport via diffusion (DHPStex)
   3-sulfopropanediol(1-) [extracellular space] <-> 3-sulfopropanediol(1-) [periplasm]
   Genes: GAP

35. sulphoquinovose transport via diffusion (SQtex)
   6-sulfo-alpha-D-quinovose(1-) [extracellular space] <-> 6-sulfo-alpha-D-quinovose(1-) [periplasm]
   Genes: GAP

36. Novobiocin transport via TolC system (NOVBCNtpp)
   hydron [periplasm] + novobiocin [periplasm] -> hydron [cytosol] + novobiocin [extracellular space]
   Genes: (GJBCPOIP_00173 and GJBCPOIP_02086 and GJBCPOIP_02721) or (GJBCPOIP_00173 and GJBCPOIP_02086 and GJBCPOIP_00174)

37. Novobiocin transport via diffusion (extracellular to periplasm) (NOVBCNtex)
   novobiocin [extracellular space] <-> novobiocin [periplasm]
   Genes: none (spontaneous)

38. Rifampin transport via TolC system (RFAMPtpp)
   hydron [periplasm] + rifampicin [periplasm] -> hydron [cytosol] + rifampicin [extracellular space]
   Genes: (GJBCPOIP_00173 and GJBCPOIP_02086 and GJBCPOIP_00174) or (GJBCPOIP_00173 and GJBCPOIP_02086 and GJBCPOIP_02721)

39. Rifampin transport via diffusion (extracellular to periplasm) (RFAMPtex)
   rifampicin [extracellular space] <-> rifampicin [periplasm]
   Genes: none (spontaneous)

Genes: GJBCPOIP_00224, GJBCPOIP_01081, GJBCPOIP_02828, GJBCPOIP_00810, GJBCPOIP_04315, GJBCPOIP_02951, GJBCPOIP_00100, GJBCPOIP_00098, GJBCPOIP_00099, GJBCPOIP_00097, GJBCPOIP_00173, GJBCPOIP_02086, GJBCPOIP_02721, GJBCPOIP_00174, GJBCPOIP_03863, GJBCPOIP_00405, GJBCPOIP_04021, GJBCPOIP_02111, GJBCPOIP_02110, GJBCPOIP_01156, GAP